A KEGG organism pathway
Organism: Actinoplanes sp. NBRC 14428 (Prokaryotes > Bacteria > Actinomycetota > Actinoplanes)
Projected from a reference pathway through KEGG orthologs, so not all of it need apply to this organism.

## Reaction sequence 1
1. D-Fructose 6-phosphate <=> D-Mannose 6-phosphate. D-Mannose 6-phosphate <=> D-Fructose 6-phosphate (R00772, EC 5.3.1.8). Catalysed by mannose-6-phosphate isomerase: Asp14428_35770.
2. D-Mannose 6-phosphate <=> D-Mannose 1-phosphate (R01818, EC 5.4.2.8). Catalysed by phosphomannomutase: manB (Asp14428_35810), Asp14428_54870.
3. D-Mannose 1-phosphate => GDP-mannose. GTP + D-Mannose 1-phosphate <=> Diphosphate + GDP-mannose (R00885, EC 2.7.7.13). Catalysed by mannose-1-phosphate guanylyltransferase: Asp14428_35980.

## Further reactions
* D-Fructose => D-Fructose 6-phosphate. ATP + D-Fructose <=> ADP + D-Fructose 6-phosphate (R00760, EC 2.7.1.4). Catalysed by fructokinase: Asp14428_23550.
* D-Fructose 6-phosphate => D-Fructose 1,6-bisphosphate. ATP + D-Fructose 6-phosphate <=> ADP + D-Fructose 1,6-bisphosphate (R00756, EC 2.7.1.11). Catalysed by ATP-dependent phosphofructokinase / diphosphate-dependent phosphofructokinase: pfk (Asp14428_25950).
* D-Fructose 1,6-bisphosphate => D-Fructose 6-phosphate. D-Fructose 1,6-bisphosphate + H2O <=> D-Fructose 6-phosphate + Orthophosphate (R00762, EC 3.1.3.11). Catalysed by fructose-1,6-bisphosphatase II: glpX (Asp14428_55350).
* D-Fructose 6-phosphate <=> D-Fructose 1,6-bisphosphate. Diphosphate + D-Fructose 6-phosphate <=> Orthophosphate + D-Fructose 1,6-bisphosphate (R00764, EC 2.7.1.90). Catalysed by ATP-dependent phosphofructokinase / diphosphate-dependent phosphofructokinase: pfk.
* D-Fructose 1,6-bisphosphate <=> D-Glyceraldehyde 3-phosphate. D-Fructose 1,6-bisphosphate <=> Glycerone phosphate + D-Glyceraldehyde 3-phosphate (R01068, EC 4.1.2.13). Catalysed by fructose-bisphosphate aldolase, class II: Asp14428_09140, fba (Asp14428_45960); fructose-bisphosphate aldolase, class I: Asp14428_07950.
* D-Glyceraldehyde 3-phosphate <=> Glycerone phosphate (R01015, EC 5.3.1.1). Catalysed by triosephosphate isomerase (TIM): tpiA (Asp14428_24160).
* D-Fructose 1-phosphate <=> Glycerone phosphate + D-Glyceraldehyde (R02568, EC 4.1.2.13). Catalysed by fructose-bisphosphate aldolase, class II: Asp14428_09140, fba; fructose-bisphosphate aldolase, class I: Asp14428_07950.
* D-Fructose 1-phosphate => D-Fructose 1,6-bisphosphate. ATP + D-Fructose 1-phosphate <=> ADP + D-Fructose 1,6-bisphosphate (R13203, EC 2.7.1.56). Catalysed by 1-phosphofructokinase: fruK (Asp14428_27900).
* GDP-mannose => 2-(alpha-D-Mannosyl)-3-phosphoglycerate. GDP-mannose + 3-Phospho-D-glycerate <=> GDP + 2-(alpha-D-Mannosyl)-3-phosphoglycerate (R05768, EC 2.4.1.217). Catalysed by mannosyl-3-phosphoglycerate synthase: Asp14428_60620.
* L-Rhamnose <=> L-Rhamnulose (R02437, EC 5.3.1.14). Catalysed by L-rhamnose isomerase / sugar isomerase: rhaA (Asp14428_40490).
* L-Rhamnulose => L-Rhamnulose 1-phosphate. ATP + L-Rhamnulose <=> ADP + L-Rhamnulose 1-phosphate (R03014, EC 2.7.1.5). Catalysed by rhamnulokinase: Asp14428_40410.
* 2,4-Diketo-3-deoxy-L-fuconate => (S)-Lactate. 2,4-Diketo-3-deoxy-L-fuconate + H2O <=> (S)-Lactate + Pyruvate (R10691, EC 3.7.1.26). Catalysed by 2,4-didehydro-3-deoxy-L-rhamnonate hydrolase: Asp14428_16440.
* D-Sorbitol <=> D-Fructose. D-Sorbitol + NAD+ <=> D-Fructose + NADH + H+ (R00875, EC 1.1.1.14). Catalysed by L-iditol 2-dehydrogenase: Asp14428_06530.
* alpha-D-Glucose <=> D-Fructose (R00878, EC 5.3.1.5). Catalysed by xylose isomerase: xylA (Asp14428_32030).
* D-Sorbitol => alpha-D-Glucose. D-Sorbitol + Oxygen <=> alpha-D-Glucose + Hydrogen peroxide (R11620, EC 1.1.3.41). Catalysed by alditol oxidase: xyoA (Asp14428_77070).
* D-Allose 6-phosphate <=> D-Allulose 6-phosphate (R09030, EC 5.3.1.6). Catalysed by ribose 5-phosphate isomerase B: Asp14428_31200.
* L-Fuconate => 2-Dehydro-3-deoxy-L-fuconate. L-Fuconate <=> 2-Dehydro-3-deoxy-L-fuconate + H2O (R03688, EC 4.2.1.68). Catalysed by L-fuconate dehydratase: Asp14428_08090.
* Mannitol <=> D-Fructose. Mannitol + NAD+ <=> D-Fructose + NADH + H+ (R00868, EC 1.1.1.67). Catalysed by mannitol 2-dehydrogenase: Asp14428_79950.
* D-Mannitol 1-phosphate <=> Mannitol. D-Mannitol 1-phosphate + H2O <=> Mannitol + Orthophosphate (R02167, EC 3.1.3.22). Catalysed by mannitol-1-/sugar-/sorbitol-6-phosphatase: Asp14428_17460, Asp14428_70750.
* Mannitol => D-Mannitol 1-phosphate. Protein N(pi)-phospho-L-histidine + Mannitol <=> Protein histidine + D-Mannitol 1-phosphate (R02704, EC 2.7.1.197). Catalysed by mannitol PTS system EIICBA or EIICB component: Asp14428_40980.

## Compounds on the reference map, across all species
D-Fructose 6-phosphate; D-Fructose; GDP-mannose; Glycerone phosphate; D-Glyceraldehyde 3-phosphate; D-Mannose; (S)-Lactate; L-Sorbose; alpha-D-Glucose; D-Mannose 6-phosphate; GDP-L-fucose; D-Fructose 1,6-bisphosphate; Mannitol; (S)-Lactaldehyde; Mannan; L-Rhamnose; D-Glyceraldehyde; D-Mannose 1-phosphate; D-Mannitol 1-phosphate; beta-D-Fructose 2,6-bisphosphate; D-Sorbitol; L-Rhamnulose; GDP-D-mannuronate; L-Fucose; D-Fructose 1-phosphate; Sorbitol 6-phosphate; L-Fuculose 1-phosphate; L-Rhamnulose 1-phosphate; GDP-4-dehydro-6-deoxy-D-mannose; Fructan; D-Allose; L-Fuconate; L-Fuculose; (Alginate)n; L-Rhamnonate; L-Rhamnofuranose; 1,4-beta-D-Mannan; Sorbose 1-phosphate; D-Allose 6-phosphate; GDP-6-deoxy-D-talose; L-Fucose 1-phosphate; L-Rhamnono-1,4-lactone; GDP-6-deoxy-D-mannose; beta-D-Fructose 2-phosphate; 2-Dehydro-3-deoxy-L-fuconate; 2-Dehydro-3-deoxy-L-rhamnonate; (beta-D-Mannuronate)n; Oligouronide with 4-deoxy-alpha-L-erythro-hex-4-enopyranuronosyl group; ADP-mannose; 2-(alpha-D-Mannosyl)-3-phosphoglycerate; 2-O-(alpha-D-Mannosyl)-D-glycerate; L-Fucono-1,5-lactone; D-Allulose 6-phosphate; 2,4-Diketo-3-deoxy-L-fuconate; beta-L-Fucopyranose

The pathway described above: Fructose and mannose metabolism - Actinoplanes sp. NBRC 14428
KEGG pathway actr00051
Class: Metabolism > Carbohydrate metabolism

## Modules complete in this genome
* GDP-Man biosynthesis, Fru-6P => GDP-Man (M01000)

## Related pathways
* Glycolysis / Gluconeogenesis; Galactose metabolism; Ascorbate and aldarate metabolism; Amino sugar and nucleotide sugar metabolism; Pyruvate metabolism
